D-gluconate and ketogluconates metabolism in Agrobacterium fabrum str. C58
Subsystem of Agrobacterium tumefaciens str. C58 SEED model (ModelSEED/ProjectNotebooks), a genome-scale metabolic model of Agrobacterium fabrum str. C58. It holds 4 reactions and 6 genes.

1. L-Idonate:NADP oxidoreductase (rxn03954), EC 1.1.1.128
   NADP + L-Idonate ⇌ NADPH + H+ + 5-Dehydrogluconate  (cytosol)
   Genes: peg.1815 or peg.3551

2. L-Idonate:NAD oxidoreductase (rxn03953), EC 1.1.1.264
   NAD + L-Idonate ⇌ NADH + H+ + 5-Dehydrogluconate  (cytosol)
   Genes: peg.1815 or peg.3551

3. D-Gluconate:NADP+ 5-oxidoreductase (rxn01278), EC 1.1.1.69
   NADP + GLCN ⇌ NADPH + H+ + 5-Dehydrogluconate  (cytosol)
   Genes: peg.1814 or peg.3550

4. ATP:D-Gluconate 6-phosphotransferase (rxn01275), EC 2.7.1.12
   ATP + GLCN ⇌ ADP + 6-Phospho-D-gluconate  (cytosol)
   Genes: peg.3318 or peg.960